Murein Recycling in an organism or community that the file does not name
Subsystem of LF_bin_28_pep (JianfengLiu1/Biohydrogen_GEMs_iMeta), a genome-scale metabolic model of an organism or community that the file does not name. It holds 19 reactions and 8 genes.
The model file names no subsystems; reactions are grouped by the subsystem or pathway that their identifiers have in BiGG, VMH, KEGG or MetaCyc, so a group may be only a fragment of its pathway.

- L-alanine-D-glutamate-meso-2,6-diaminoheptanedioate [periplasm] + ATP [cytosol] + H2O [cytosol] -> L-alanine-D-glutamate-meso-2,6-diaminoheptanedioate [cytosol] + ADP [cytosol] + H+ [cytosol] + Phosphate [cytosol]. Tripeptide (LalaDgluMdap) transport via ABC system (periplasm), no gene assigned.
- L-alanine-D-glutamate-meso-2,6-diaminoheptanedioate + H2O -> Meso-2,6-Diaminoheptanedioate + L-alanine-D-glutamate in the cytosol. L-alanyl-gamma-D-glutamyl-meso-diaminopimelate hydrolase, no gene assigned.
- L-alanine-D-glutamate <-> L-alanine-L-glutamate in the cytosol. L-alanyl-gamma-glutamate epimerase (EC 5.1.1.20), encoded by LF_bin_28_GM000172.
- L-alanine-L-glutamate + H2O -> L-Alanine + L-Glutamate in the cytosol. L-alanyl-gamma-L-glutamate peptidase (EC 3.4.13.18), no gene assigned.
- D-Alanyl-D-alanine + H2O -> 2 D-Alanine in the cytosol. D-alanine-D-alanine dipeptidase (EC 3.4.13.22), encoded by LF_bin_28_GM000251 or LF_bin_28_GM000933.
- H2O + Two disacharide linked murein units, pentapeptide crosslinked tetrapeptide (A2pm->D-ala) (middle of chain) -> Two linked disacharide pentapeptide and tetrapeptide murein units (uncrosslinked, middle of chain) in the periplasm. Murein D,D-endopeptidase (murein5px4p) (periplasm), encoded by LF_bin_28_GM000813.
- H2O + Three disacharide linked murein units (tetrapeptide crosslinked tetrapeptide (A2pm->D-ala) & tetrapeptide corsslinked tetrapeptide (A2pm->D-ala)) (middle of chain) -> Three disacharide linked murein units (tetrapeptide crosslinked tetrapeptide (A2pm->D-ala), one uncrosslinked tetrapaptide) (middle of chain) in the periplasm. Murein D,D-endopeptidase (murein4px4px4p) (periplasm), encoded by LF_bin_28_GM000813.
- Three disacharide linked murein units (tetrapeptide crosslinked tetrapeptide (A2pm->D-ala), one uncrosslinked tetrapaptide) (middle of chain) -> N-Acetyl-D-glucosamine(anhydrous)N-Acetylmuramyl-tetrapeptide + Two disacharide linked murein units, tetrapeptide corsslinked tetrapeptide (A2pm->D-ala) (middle of chain) in the periplasm. Murein lytic transglycosylase (murein4px4p4p) (periplasm), no gene assigned.
- N-Acetyl-D-glucosamine(anhydrous)N-Acetylmuramyl-tetrapeptide [periplasm] + H+ [periplasm] -> N-Acetyl-D-glucosamine(anhydrous)N-Acetylmuramyl-tetrapeptide [cytosol] + H+ [cytosol]. GlcNAc-anhMurNAc tetrapeptide transport in via proton symport (periplasm), encoded by LF_bin_28_GM001103.
- N-Acetyl-D-glucosamine(anhydrous)N-Acetylmuramyl-tetrapeptide + H2O -> D-Alanine + N-Acetyl-D-glucosamine(anhydrous)N-Acetylmuramyl-tripeptide in the cytosol. N-Acetyl-D-glucosamine(anhydrous)N-Acetylmuramyl-tetrapeptide L,D-carboxypeptidase, no gene assigned.
- N-Acetyl-D-glucosamine(anhydrous)N-Acetylmuramyl-tripeptide + H2O -> N-Acetyl-D-glucosamine + 1,6-anhydrous-N-Acetylmuramyl-tripeptide in the cytosol. N-Acetyl-D-glucosamine(anhydrous)N-Acetylmuramyl-tripeptide beta -1,4-N-acetylglucosaminidase, no gene assigned.
- N-Acetyl-D-glucosamine + ATP -> N-Acetyl-D-glucosamine 6-phosphate + ADP + H+ in the cytosol. N-acetylglucosamine kinase (EC 2.7.1.59), no gene assigned.
- 1,6-anhydrous-N-Acetylmuramyl-tripeptide + H2O -> L-alanine-D-glutamate-meso-2,6-diaminoheptanedioate + 1,6-anhydrous-N-Acetylmuramate in the cytosol. Anhydrous-N-Acetylmuramyl-tripeptide amidase, no gene assigned.
- 1,6-anhydrous-N-Acetylmuramate + ATP + H2O -> N-acetylmuramate 6-phosphate + ADP + H+ in the cytosol. 1,6-anhydrous-N-Acetylmuramate kinase, encoded by LF_bin_28_GM000588.
- H2O + Two disacharide linked murein units, tetrapeptide corsslinked tetrapeptide (A2pm->D-ala) (middle of chain) -> Two linked disacharide tetrapeptide murein units (uncrosslinked, middle of chain) in the periplasm. Murein D,D-endopeptidase (murein4px4p) (periplasm), encoded by LF_bin_28_GM000813.
- Two linked disacharide tetrapeptide murein units (uncrosslinked, middle of chain) -> 2 N-Acetyl-D-glucosamine(anhydrous)N-Acetylmuramyl-tetrapeptide in the periplasm. Murein lytic transglycosylase (murein4p4p) (periplasm), no gene assigned.
- H2O + Two disacharide linked murein units, pentapeptide corsslinked tripeptide (A2pm->A2pm) (middle of chain) -> Two linked disacharide pentapeptide and tripeptide murein units (uncrosslinked, middle of chain) in the periplasm. Murein L,D-endopeptidase (murein5px3p) (periplasm), encoded by LF_bin_28_GM000608 or LF_bin_28_GM000873.
- Two linked disacharide tetrapeptide and tripeptide murein units (uncrosslinked, middle of chain) -> N-Acetyl-D-glucosamine(anhydrous)N-Acetylmuramyl-tripeptide + N-Acetyl-D-glucosamine(anhydrous)N-Acetylmuramyl-tetrapeptide in the periplasm. Murein lytic transglycosylase (murein4p3p) (periplasm), no gene assigned.
- N-Acetyl-D-glucosamine(anhydrous)N-Acetylmuramyl-tripeptide [periplasm] + H+ [periplasm] -> N-Acetyl-D-glucosamine(anhydrous)N-Acetylmuramyl-tripeptide [cytosol] + H+ [cytosol]. GlcNAc-anhMurNAc tripeptide transport in via proton symport (periplasm), encoded by LF_bin_28_GM001103.

Genes: LF_bin_28_GM001103, LF_bin_28_GM000251, LF_bin_28_GM000933, LF_bin_28_GM000172, LF_bin_28_GM000588, LF_bin_28_GM000813, LF_bin_28_GM000608, LF_bin_28_GM000873